A KEGG organism pathway
Organism: Acanthopagrus latus (yellowfin seabream) (Eukaryotes > Animals > Fishes > other Teleostei) (part 2 of 2)
Genes are placed on KEGG's reference pathway by orthology. The organism may not use every step.

[Reaction sequence 2]
24. 3-Oxohexanoyl-CoA <=> Butanoyl-CoA + Acetyl-CoA. Acetyl-CoA + Butanoyl-CoA <=> CoA + 3-Oxohexanoyl-CoA (R01177, EC 2.3.1.16, 2.3.1.9). Catalysed by acetyl-CoA C-acetyltransferase: acat2 (119012703), acat1 (119031232); acetyl-CoA acyltransferase 2: acaa2; acetyl-CoA acyltransferase: hadhb; acetyl-CoA acyltransferase 1: acaa1.
25. Butanoyl-CoA <=> Crotonoyl-CoA. Butanoyl-CoA + FAD <=> FADH2 + Crotonoyl-CoA (R01175, EC 1.3.3.6, 1.3.8.1, 1.3.8.7). Catalysed by acyl-CoA oxidase: acox1, acox3; butyryl-CoA dehydrogenase: acads; acyl-CoA dehydrogenase: acadm; short-chain 2-methylacyl-CoA dehydrogenase: acadsb.
26. Crotonoyl-CoA <=> (S)-3-Hydroxybutanoyl-CoA. (S)-3-Hydroxybutanoyl-CoA <=> Crotonoyl-CoA + H2O (R03026, EC 4.2.1.17). Catalysed by enoyl-CoA hydratase: echs1; enoyl-CoA hydratase / 3-hydroxyacyl-CoA dehydrogenase / 3,2-trans-enoyl-CoA isomerase: ehhadh; enoyl-CoA hydratase / long-chain 3-hydroxyacyl-CoA dehydrogenase: hadhab.
27. (S)-3-Hydroxybutanoyl-CoA <=> Acetoacetyl-CoA. (S)-3-Hydroxybutanoyl-CoA + NAD+ <=> Acetoacetyl-CoA + NADH + H+ (R01975, EC 1.1.1.35). Catalysed by 3-hydroxyacyl-CoA dehydrogenase: hadh; enoyl-CoA hydratase / 3-hydroxyacyl-CoA dehydrogenase / 3,2-trans-enoyl-CoA isomerase: ehhadh.
28. Acetoacetyl-CoA <=> Acetyl-CoA. 2 Acetyl-CoA <=> CoA + Acetoacetyl-CoA (R00238, EC 2.3.1.16, 2.3.1.9). Catalysed by acetyl-CoA C-acetyltransferase: acat2, acat1; acetyl-CoA acyltransferase 2: acaa2; acetyl-CoA acyltransferase: hadhb; acetyl-CoA acyltransferase 1: acaa1.

[Reaction sequence 3]
1. Acyl-CoA + Acetyl-CoA => 3-Oxoacyl-CoA. Acyl-CoA + Acetyl-CoA <=> CoA + 3-Oxoacyl-CoA (R00391, EC 2.3.1.16). Catalysed by acetyl-CoA acyltransferase 2: acaa2; acetyl-CoA acyltransferase: hadhb.
2. 3-Oxoacyl-CoA => (3S)-3-Hydroxyacyl-CoA. (3S)-3-Hydroxyacyl-CoA + NAD+ <=> 3-Oxoacyl-CoA + NADH + H+ (R01778, EC 1.1.1.211, 1.1.1.35). Catalysed by 3-hydroxyacyl-CoA dehydrogenase: hadh; enoyl-CoA hydratase / long-chain 3-hydroxyacyl-CoA dehydrogenase: hadhab.
3. (3S)-3-Hydroxyacyl-CoA => trans-2,3-Dehydroacyl-CoA. (3S)-3-Hydroxyacyl-CoA <=> trans-2,3-Dehydroacyl-CoA + H2O (R02685, EC 4.2.1.17). Catalysed by enoyl-CoA hydratase: echs1; enoyl-CoA hydratase / long-chain 3-hydroxyacyl-CoA dehydrogenase: hadhab.
4. trans-2,3-Dehydroacyl-CoA => Acyl-CoA. Acyl-CoA + NADP+ <=> trans-2,3-Dehydroacyl-CoA + NADPH + H+ (R07162, EC 1.3.1.38). Catalysed by mitochondrial enoyl-[acyl-carrier protein] reductase / trans-2-enoyl-CoA reductase: mecr.
5. From the substrate of step 1: Butanoyl-CoA + Acetyl-CoA <=> 3-Oxohexanoyl-CoA. Reaction R01177 (acat2, acat1, acaa2, hadhb, acaa1), as in step 24 of reaction sequence 2.
6. 3-Oxohexanoyl-CoA <=> (S)-Hydroxyhexanoyl-CoA. Reaction R04748 (hadh, ehhadh, hadhab), as in step 23 of reaction sequence 2.
7. (S)-Hydroxyhexanoyl-CoA <=> trans-Hex-2-enoyl-CoA. Reaction R04749 (echs1, ehhadh, hadhab), as in step 22 of reaction sequence 2.
8. trans-Hex-2-enoyl-CoA => Hexanoyl-CoA. trans-Hex-2-enoyl-CoA + NADPH + H+ <=> Hexanoyl-CoA + NADP+ (R06985, EC 1.3.1.38). Catalysed by mitochondrial enoyl-[acyl-carrier protein] reductase / trans-2-enoyl-CoA reductase: mecr.
9. Hexanoyl-CoA + Acetyl-CoA <=> 3-Oxooctanoyl-CoA. Reaction R04747 (acaa2, hadhb, acaa1), as in step 20 of reaction sequence 2.
10. 3-Oxooctanoyl-CoA <=> (S)-3-Hydroxyoctanoyl-CoA. Reaction R04745 (hadh, ehhadh, hadhab), as in step 19 of reaction sequence 2.
11. (S)-3-Hydroxyoctanoyl-CoA <=> trans-Oct-2-enoyl-CoA. Reaction R04746 (echs1, ehhadh, hadhab), as in step 18 of reaction sequence 2.
12. trans-Oct-2-enoyl-CoA => Octanoyl-CoA. Octanoyl-CoA + NADP+ <=> trans-Oct-2-enoyl-CoA + NADPH + H+ (R03776, EC 1.3.1.38). Catalysed by mitochondrial enoyl-[acyl-carrier protein] reductase / trans-2-enoyl-CoA reductase: mecr.
13. Octanoyl-CoA + Acetyl-CoA <=> 3-Oxodecanoyl-CoA. Reaction R03778 (acaa2, hadhb, acaa1), as in step 16 of reaction sequence 2.
14. 3-Oxodecanoyl-CoA <=> (S)-Hydroxydecanoyl-CoA. Reaction R04743 (hadh, ehhadh, hadhab), as in step 15 of reaction sequence 2.
15. (S)-Hydroxydecanoyl-CoA <=> trans-Dec-2-enoyl-CoA. Reaction R04744 (echs1, ehhadh, hadhab), as in step 14 of reaction sequence 2.
16. trans-Dec-2-enoyl-CoA => Decanoyl-CoA. Decanoyl-CoA + NADP+ <=> trans-Dec-2-enoyl-CoA + NADPH + H+ (R04753, EC 1.3.1.38). Catalysed by mitochondrial enoyl-[acyl-carrier protein] reductase / trans-2-enoyl-CoA reductase: mecr.
17. Decanoyl-CoA + Acetyl-CoA <=> 3-Oxododecanoyl-CoA. Reaction R04742 (acaa2, hadhb, acaa1), as in step 12 of reaction sequence 2.
18. 3-Oxododecanoyl-CoA <=> (S)-3-Hydroxydodecanoyl-CoA. Reaction R04741 (hadh, ehhadh, hadhab), as in step 11 of reaction sequence 2.
19. (S)-3-Hydroxydodecanoyl-CoA <=> 2-trans-Dodecenoyl-CoA. Reaction R04170 (echs1, ehhadh, hadhab), as in step 10 of reaction sequence 2.
20. 2-trans-Dodecenoyl-CoA => Lauroyl-CoA. Lauroyl-CoA + NADP+ <=> 2-trans-Dodecenoyl-CoA + NADPH + H+ (R03856, EC 1.3.1.38). Catalysed by mitochondrial enoyl-[acyl-carrier protein] reductase / trans-2-enoyl-CoA reductase: mecr.
21. Lauroyl-CoA + Acetyl-CoA <=> 3-Oxotetradecanoyl-CoA. Reaction R03858 (acaa2, hadhb, acaa1), as in step 8 of reaction sequence 2.
22. 3-Oxotetradecanoyl-CoA <=> (S)-3-Hydroxytetradecanoyl-CoA. Reaction R04739 (hadh, ehhadh, hadhab), as in step 7 of reaction sequence 2.
23. (S)-3-Hydroxytetradecanoyl-CoA <=> trans-Tetradec-2-enoyl-CoA. Reaction R04740 (echs1, ehhadh, hadhab), as in step 6 of reaction sequence 2.
24. trans-Tetradec-2-enoyl-CoA => Tetradecanoyl-CoA. Tetradecanoyl-CoA + NADP+ <=> trans-Tetradec-2-enoyl-CoA + NADPH + H+ (R03989, EC 1.3.1.38). Catalysed by mitochondrial enoyl-[acyl-carrier protein] reductase / trans-2-enoyl-CoA reductase: mecr.
25. Tetradecanoyl-CoA + Acetyl-CoA <=> 3-Oxopalmitoyl-CoA. Reaction R03991 (acaa2, hadhb, acaa1), as in step 4 of reaction sequence 2.
26. 3-Oxopalmitoyl-CoA <=> (S)-3-Hydroxyhexadecanoyl-CoA. Reaction R04737 (hadh, ehhadh, hadhab), as in step 3 of reaction sequence 2.
27. (S)-3-Hydroxyhexadecanoyl-CoA <=> trans-Hexadec-2-enoyl-CoA. Reaction R04738 (echs1, ehhadh, hadhab), as in step 2 of reaction sequence 2.
28. trans-Hexadec-2-enoyl-CoA => Palmitoyl-CoA. Palmitoyl-CoA + NADP+ <=> trans-Hexadec-2-enoyl-CoA + NADPH + H+ (R01278, EC 1.3.1.38). Catalysed by mitochondrial enoyl-[acyl-carrier protein] reductase / trans-2-enoyl-CoA reductase: mecr.

[Reaction sequence 4]
1. (6Z,9Z,12Z,15Z,18Z,21Z)-Tetracosahexaenoyl-CoA => (2E,6Z,9Z,12Z,15Z,18Z,21Z)-Tetracosaheptaenoyl-CoA. (6Z,9Z,12Z,15Z,18Z,21Z)-Tetracosahexaenoyl-CoA + Oxygen <=> (2E,6Z,9Z,12Z,15Z,18Z,21Z)-Tetracosaheptaenoyl-CoA + Hydrogen peroxide (R07934, EC 1.3.3.6). Catalysed by acyl-CoA oxidase: acox1, acox3.
2. (2E,6Z,9Z,12Z,15Z,18Z,21Z)-Tetracosaheptaenoyl-CoA => (3R,6Z,9Z,12Z,15Z,18Z,21Z)-3-Hydroxytetracosahexaenoyl-CoA. (3R,6Z,9Z,12Z,15Z,18Z,21Z)-3-Hydroxytetracosahexaenoyl-CoA <=> (2E,6Z,9Z,12Z,15Z,18Z,21Z)-Tetracosaheptaenoyl-CoA + H2O (R07935, EC 4.2.1.119). Catalysed by (3R)-3-hydroxyacyl-CoA dehydrogenase / 3a,7a,12a-trihydroxy-5b-cholest-24-enoyl-CoA hydratase / enoyl-CoA hydratase 2: hsd17b4 (119019193).
3. (3R,6Z,9Z,12Z,15Z,18Z,21Z)-3-Hydroxytetracosahexaenoyl-CoA => (6Z,9Z,12Z,15Z,18Z,21Z)-3-Oxotetracosahexaenoyl-CoA. (3R,6Z,9Z,12Z,15Z,18Z,21Z)-3-Hydroxytetracosahexaenoyl-CoA + NAD+ <=> (6Z,9Z,12Z,15Z,18Z,21Z)-3-Oxotetracosahexaenoyl-CoA + NADH + H+ (R07936, EC 1.1.1.-). Catalysed by (3R)-3-hydroxyacyl-CoA dehydrogenase / 3a,7a,12a-trihydroxy-5b-cholest-24-enoyl-CoA hydratase / enoyl-CoA hydratase 2: hsd17b4.
4. (6Z,9Z,12Z,15Z,18Z,21Z)-3-Oxotetracosahexaenoyl-CoA => (4Z,7Z,10Z,13Z,16Z,19Z)-Docosahexaenoyl-CoA. (4Z,7Z,10Z,13Z,16Z,19Z)-Docosahexaenoyl-CoA + Acetyl-CoA <=> CoA + (6Z,9Z,12Z,15Z,18Z,21Z)-3-Oxotetracosahexaenoyl-CoA (R07937, EC 2.3.1.16, 2.3.1.176). Catalysed by acetyl-CoA acyltransferase 1: acaa1; sterol carrier protein 2: scp2a (119011612).
5. New starting compound: (6Z,9Z,12Z,15Z,18Z)-Tetracosapentaenoyl-CoA => (2E,6Z,9Z,12Z,15Z,18Z)-Tetracosahexaenoyl-CoA. (6Z,9Z,12Z,15Z,18Z)-Tetracosapentaenoyl-CoA + Oxygen <=> (2E,6Z,9Z,12Z,15Z,18Z)-Tetracosahexaenoyl-CoA + Hydrogen peroxide (R07950, EC 1.3.3.6). Catalysed by acyl-CoA oxidase: acox1, acox3.
6. (2E,6Z,9Z,12Z,15Z,18Z)-Tetracosahexaenoyl-CoA => (3R,6Z,9Z,12Z,15Z,18Z)-3-Hydroxytetracosapentaenoyl-CoA. (3R,6Z,9Z,12Z,15Z,18Z)-3-Hydroxytetracosapentaenoyl-CoA <=> (2E,6Z,9Z,12Z,15Z,18Z)-Tetracosahexaenoyl-CoA + H2O (R07951, EC 4.2.1.119). Catalysed by (3R)-3-hydroxyacyl-CoA dehydrogenase / 3a,7a,12a-trihydroxy-5b-cholest-24-enoyl-CoA hydratase / enoyl-CoA hydratase 2: hsd17b4.
7. (3R,6Z,9Z,12Z,15Z,18Z)-3-Hydroxytetracosapentaenoyl-CoA => (6Z,9Z,12Z,15Z,18Z)-3-Oxotetracosapentaenoyl-CoA. (3R,6Z,9Z,12Z,15Z,18Z)-3-Hydroxytetracosapentaenoyl-CoA + NAD+ <=> (6Z,9Z,12Z,15Z,18Z)-3-Oxotetracosapentaenoyl-CoA + NADH + H+ (R07952, EC 1.1.1.-). Catalysed by (3R)-3-hydroxyacyl-CoA dehydrogenase / 3a,7a,12a-trihydroxy-5b-cholest-24-enoyl-CoA hydratase / enoyl-CoA hydratase 2: hsd17b4.
8. (6Z,9Z,12Z,15Z,18Z)-3-Oxotetracosapentaenoyl-CoA => (4Z,7Z,10Z,13Z,16Z)-Docosapentaenoyl-CoA. (4Z,7Z,10Z,13Z,16Z)-Docosapentaenoyl-CoA + Acetyl-CoA <=> CoA + (6Z,9Z,12Z,15Z,18Z)-3-Oxotetracosapentaenoyl-CoA (R07953, EC 2.3.1.16, 2.3.1.176). Catalysed by acetyl-CoA acyltransferase 1: acaa1; sterol carrier protein 2: scp2a.

[Reaction sequence 5]
1. Acetyl-CoA => Malonyl-CoA. ATP + Acetyl-CoA + HCO3- <=> ADP + Orthophosphate + Malonyl-CoA (R00742, EC 6.4.1.2). Catalysed by acetyl-CoA carboxylase / biotin carboxylase 1: acaca (119031084).
2. Malonyl-CoA => Malonyl-[acyl-carrier protein]. Malonyl-CoA + Acyl-carrier protein <=> CoA + Malonyl-[acyl-carrier protein] (R01626, EC 2.3.1.39, 2.3.1.85). Catalysed by [acyl-carrier-protein] S-malonyltransferase: mcat (119032352); fatty acid synthase, animal type: fasn.
3. From the substrate of step 1: Acetyl-CoA => Acetyl-[acyl-carrier protein]. Acetyl-CoA + Acyl-carrier protein <=> CoA + Acetyl-[acyl-carrier protein] (R01624, EC 2.3.1.85). Catalysed by fatty acid synthase, animal type: fasn.
4. Acetyl-[acyl-carrier protein] + Malonyl-[acyl-carrier protein] => Acetoacetyl-[acp]. Reaction R04355 (fasn, oxsm), as in step 1 of reaction sequence 1.

[Further reactions]
- Hexadecanoic acid => Palmitoyl-CoA. ATP + Hexadecanoic acid + CoA <=> AMP + Palmitoyl-CoA + Diphosphate (R01280, EC 6.2.1.3). Catalysed by long-chain-fatty-acid---CoA ligase: 119007042, acsl4a (119007080), acsl5 (119009233), acsl3a (119010112), acsl3b (119010610), acsl1a (119019379), acsl2 (119020036), acsl6 (119031383); long-chain-fatty-acid---CoA ligase: 119019094, 119019096, acsbg1 (119024154), acsbg2 (119029029).
- Hexadecanoyl-[acp] => Hexadecanoic acid. Hexadecanoyl-[acp] + H2O <=> Acyl-carrier protein + Hexadecanoic acid (R01706, EC 2.3.1.85). Catalysed by fatty acid synthase, animal type: fasn.
- Hexadecanoyl-[acp] => 3-Oxostearoyl-[acp]. Hexadecanoyl-[acp] + Malonyl-[acyl-carrier protein] <=> 3-Oxostearoyl-[acp] + Acyl-carrier protein + CO2 (R07762, EC 2.3.1.179, 2.3.1.199). Catalysed by 3-oxoacyl-[acyl-carrier-protein] synthase II: oxsm; elongation of very long chain fatty acids protein 6: elovl6 (119008111), 119009821, elovl6l (119033492).
- Palmitoyl-CoA => Hexadecanoic acid. Palmitoyl-CoA + H2O <=> CoA + Hexadecanoic acid (R01274, EC 3.1.2.22). Catalysed by palmitoyl-protein thioesterase: 119006232, ppt1 (119016565), ppt2b (119016664).
- Palmitoyl-CoA => 3-Oxostearoyl-CoA. Malonyl-CoA + Palmitoyl-CoA <=> 3-Oxostearoyl-CoA + CoA + CO2 (R07758, EC 2.3.1.199). Catalysed by elongation of very long chain fatty acids protein 6: elovl6, 119009821, elovl6l.
- 3-Oxostearoyl-CoA => 3-Hydroxyoctadecanoyl-CoA. 3-Oxostearoyl-CoA + NADPH + H+ <=> 3-Hydroxyoctadecanoyl-CoA + NADP+ (R07759, EC 1.1.1.330). Catalysed by 17beta-estradiol 17-dehydrogenase / very-long-chain 3-oxoacyl-CoA reductase: hsd17b12b (119018355), hsd17b12a (119024424), hsd20b2 (119031475).
- 3-Hydroxyoctadecanoyl-CoA => (2E)-Octadecenoyl-CoA. 3-Hydroxyoctadecanoyl-CoA <=> (2E)-Octadecenoyl-CoA + H2O (R07760, EC 4.2.1.134). Catalysed by very-long-chain (3R)-3-hydroxyacyl-CoA dehydratase: hacd1 (119008363), 119018787, hacd3 (119025170), hacd2 (119025476), hacd4 (119027314).
- (2E)-Octadecenoyl-CoA => Stearoyl-CoA. (2E)-Octadecenoyl-CoA + NADPH + H+ <=> Stearoyl-CoA + NADP+ (R07761, EC 1.3.1.93). Catalysed by very-long-chain enoyl-CoA reductase: 119008691, tecra (119013482), tecrb (119025994).
- Links Stearoyl-CoA and Oleoyl-CoA. Stearoyl-CoA + 2 Ferrocytochrome b5 + Oxygen + 2 H+ <=> Oleoyl-CoA + 2 Ferricytochrome b5 + 2 H2O (R02222, EC 1.14.19.1). Catalysed by stearoyl-CoA desaturase (Delta-9 desaturase): scd (119009850), scdb (119033246).
- Linoleoyl-CoA => gamma-Linolenoyl-CoA. Linoleoyl-CoA + 2 Ferrocytochrome b5 + Oxygen + 2 H+ <=> gamma-Linolenoyl-CoA + 2 Ferricytochrome b5 + 2 H2O (R03814, EC 1.14.19.3). Catalysed by acyl-CoA 6-desaturase (Delta-6 desaturase): fads2 (119023767).
- (9Z,12Z,15Z)-Octadecatrienoyl-CoA => (6Z,9Z,12Z,15Z)-Octadecatetraenoyl-CoA. (9Z,12Z,15Z)-Octadecatrienoyl-CoA + 2 Ferrocytochrome b5 + Oxygen + 2 H+ <=> (6Z,9Z,12Z,15Z)-Octadecatetraenoyl-CoA + 2 Ferricytochrome b5 + 2 H2O (R07933, EC 1.14.19.3). Catalysed by acyl-CoA 6-desaturase (Delta-6 desaturase): fads2.
- Oleoyl-CoA => (6Z,9Z)-Octadecadienoyl-CoA. Oleoyl-CoA + 2 Ferrocytochrome b5 + Oxygen + 2 H+ <=> (6Z,9Z)-Octadecadienoyl-CoA + 2 Ferricytochrome b5 + 2 H2O (R12167, EC 1.14.19.3). Catalysed by acyl-CoA 6-desaturase (Delta-6 desaturase): fads2.
- L-Palmitoylcarnitine => Palmitoyl-CoA. Palmitoyl-CoA + L-Carnitine <=> CoA + L-Palmitoylcarnitine (R01923, EC 2.3.1.21). Catalysed by carnitine O-palmitoyltransferase 1, liver isoform: 119009379, cpt1cb (119013880), cpt1ab (119024059), cpt1b (119024968); carnitine O-palmitoyltransferase 2: cpt2 (119028852).
- (9Z,12Z,15Z,18Z,21Z)-Tetracosapentaenoyl-CoA => (6Z,9Z,12Z,15Z,18Z,21Z)-Tetracosahexaenoyl-CoA. (9Z,12Z,15Z,18Z,21Z)-Tetracosapentaenoyl-CoA + 2 Ferrocytochrome b5 + Oxygen + 2 H+ <=> (6Z,9Z,12Z,15Z,18Z,21Z)-Tetracosahexaenoyl-CoA + 2 Ferricytochrome b5 + 2 H2O (R11110, EC 1.14.19.3). Catalysed by acyl-CoA 6-desaturase (Delta-6 desaturase): fads2.
- (9Z,12Z,15Z,18Z)-Tetracosatetraenoyl-CoA => (6Z,9Z,12Z,15Z,18Z)-Tetracosapentaenoyl-CoA. (9Z,12Z,15Z,18Z)-Tetracosatetraenoyl-CoA + 2 Ferrocytochrome b5 + Oxygen + 2 H+ <=> (6Z,9Z,12Z,15Z,18Z)-Tetracosapentaenoyl-CoA + 2 Ferricytochrome b5 + 2 H2O (R11111, EC 1.14.19.3). Catalysed by acyl-CoA 6-desaturase (Delta-6 desaturase): fads2.
- Icosenoyl-CoA => (8Z,11Z)-Icosadienoyl-CoA. Icosenoyl-CoA + 2 Ferrocytochrome b5 + Oxygen + 2 H+ <=> (8Z,11Z)-Icosadienoyl-CoA + 2 Ferricytochrome b5 + 2 H2O (R12168, EC 1.14.19.3). Catalysed by acyl-CoA 6-desaturase (Delta-6 desaturase): fads2.
- (11Z,14Z,17Z)-Icosatrienoyl-CoA => (8Z,11Z,14Z,17Z)-Icosatetraenoyl-CoA. (11Z,14Z,17Z)-Icosatrienoyl-CoA + 2 Ferrocytochrome b5 + Oxygen + 2 H+ <=> (8Z,11Z,14Z,17Z)-Icosatetraenoyl-CoA + 2 Ferricytochrome b5 + 2 H2O (R12170, EC 1.14.19.3). Catalysed by acyl-CoA 6-desaturase (Delta-6 desaturase): fads2.
- (11Z,14Z)-Icosadienoyl-CoA => 8,11,14-Eicosatrienoyl-CoA. (11Z,14Z)-Icosadienoyl-CoA + 2 Ferrocytochrome b5 + Oxygen + 2 H+ <=> 8,11,14-Eicosatrienoyl-CoA + 2 Ferricytochrome b5 + 2 H2O (R12171, EC 1.14.19.3). Catalysed by acyl-CoA 6-desaturase (Delta-6 desaturase): fads2.
- Malonate => Malonyl-CoA. ATP + Malonate + CoA <=> AMP + Diphosphate + Malonyl-CoA (R12300, EC 6.2.1.76, 6.2.1.-). Catalysed by malonyl-CoA/methylmalonyl-CoA synthetase: acsf3 (119018431).

[Other genes on the map]
- elovl5 (119033376): elongation of very long chain fatty acids protein 5 [K10244; EC 2.3.1.199]
- elovl1a (119011926): elongation of very long chain fatty acids protein 1a [K10247; EC 2.3.1.199]
- elovl1b (119028275): elongation of very long chain fatty acids protein 1b [K10247; EC 2.3.1.199]
- elovl4a (119005759): elongation of very long chain fatty acids protein 4a [K10249; EC 2.3.1.199]
- elovl8a (119010513): ELOVL fatty acid elongase 8a [K10249; EC 2.3.1.199]
- elovl4b (119012478): elongation of very long chain fatty acids protein 4b [K10249; EC 2.3.1.199]
- elovl8b (119028179): ELOVL fatty acid elongase 8b [K10249; EC 2.3.1.199]
- elovl7a (119020172): elongation of very long chain fatty acids protein 7a [K10250; EC 2.3.1.199]
- hsd17b8 (119014652): estradiol 17-beta-dehydrogenase 8 [K13370; EC 1.1.1.62, 1.1.1.239]

This pathway is Fatty acid metabolism - Acanthopagrus latus (yellowfin seabream).
KEGG pathway alat01212

[Modules complete in this genome]
- beta-Oxidation, acyl-CoA synthesis (M00086)
- Fatty acid elongation in endoplasmic reticulum (M00415)
- Fatty acid biosynthesis, initiation (M00082)
- Fatty acid biosynthesis, elongation (M00083)
- Fatty acid elongation in mitochondria (M00085)
- beta-Oxidation (M00087)
- beta-Oxidation, peroxisome, VLCFA (M00861)
- Fatty acid biosynthesis in mitochondria, animals (M00873)
